Y_pseudotuberculosis (behzadk/ParaGEM): Glutamate metabolism
Organism: an organism or community that the file does not name
5 reactions and 8 genes.
The model file names no subsystems; reactions are grouped by the subsystem or pathway that their identifiers have in BiGG, VMH, KEGG or MetaCyc, so a group may be only a fragment of its pathway.

- L-Glutamine + H2O → L-Glutamate + Ammonium in the periplasm. Glutaminase (EC 6.3.5.5), encoded by AJJ58899_1 or AJJ61242_1.
- ATP + L-Glutamate + Ammonium → ADP + L-Glutamine + H+ + Phosphate in the cytosol. Glutamine synthetase (EC 6.3.1.2), encoded by AJJ58423_1.
- L-Glutamine + H2O → L-Glutamate + Ammonium in the cytosol. Glutaminase (EC 6.3.5.5), encoded by AJJ58254_1 or AJJ59533_1 or AJJ61242_1.
- L-Glutamate + H2O + Nicotinamide adenine dinucleotide phosphate ⇌ 2-Oxoglutarate + H+ + Nicotinamide adenine dinucleotide phosphate - reduced + Ammonium in the cytosol. Glutamate dehydrogenase (NADP) (EC 1.4.1.4), encoded by AJJ60549_1.
- 2-Oxoglutarate + L-Glutamine + H+ + Nicotinamide adenine dinucleotide phosphate - reduced → 2 L-Glutamate + Nicotinamide adenine dinucleotide phosphate in the cytosol. Glutamate synthase (NADPH) (EC 1.4.1.13), encoded by AJJ59165_1 and AJJ60337_1.